A KEGG organism pathway
Organism: Hippocampus comes (tiger tail seahorse) (Eukaryotes > Animals > Fishes > other Teleostei)
Derived from the reference map by orthology, which does not show that the pathway is active here.

[Reaction sequence 1 (genes listed for only part of it)]
Step 1: UDP-N-acetyl-alpha-D-glucosamine => N-Acetyl-D-mannosamine. UDP-N-acetyl-alpha-D-glucosamine + H2O <=> N-Acetyl-D-mannosamine + UDP (R00414, EC 3.2.1.183). Catalysed by bifunctional UDP-N-acetylglucosamine 2-epimerase / N-acetylmannosamine kinase: gne (109519805).
Step 2: N-Acetyl-D-mannosamine => N-Acetyl-D-mannosamine 6-phosphate. ATP + N-Acetyl-D-mannosamine <=> ADP + N-Acetyl-D-mannosamine 6-phosphate (R02705, EC 2.7.1.60). Catalysed by bifunctional UDP-N-acetylglucosamine 2-epimerase / N-acetylmannosamine kinase: gne.
Step 3: N-Acetyl-D-mannosamine 6-phosphate => N-Acetylneuraminate 9-phosphate. Reaction R04435. No gene is listed for this step.
Step 4: N-Acetylneuraminate 9-phosphate => N-Acetylneuraminate. N-Acetylneuraminate 9-phosphate + H2O <=> N-Acetylneuraminate + Orthophosphate (R01805, EC 3.1.3.29). Catalysed by N-acylneuraminate-9-phosphatase: nanp (109523020).
Step 5: N-Acetylneuraminate <=> CMP-N-acetylneuraminate. CTP + N-Acetylneuraminate <=> Diphosphate + CMP-N-acetylneuraminate (R01117, EC 2.7.7.43). Catalysed by N-acylneuraminate/3-deoxy-D-glycero-D-galacto-nononate cytidylyltransferase: cmasa (109506960).
Step 6: CMP-N-acetylneuraminate <=> CMP-N-glycoloylneuraminate. Reaction R01115. No gene is listed for this step.

[Reaction sequence 2]
Step 1: alpha-D-Glucose => alpha-D-Glucose 6-phosphate. ATP + alpha-D-Glucose <=> ADP + alpha-D-Glucose 6-phosphate (R01786, EC 2.7.1.1, 2.7.1.2). Catalysed by hexokinase: 109512623, 109513389, hk2 (109525025), hk1 (109531513); glucokinase: gck (109526325).
Step 2: alpha-D-Glucose 6-phosphate => D-Glucose 1-phosphate. D-Glucose 1-phosphate <=> alpha-D-Glucose 6-phosphate (R00959, EC 5.4.2.2). Catalysed by phosphoglucomutase: pgm1 (109519109), 109521153; phosphoglucomutase / phosphopentomutase: pgm2 (109519855).
Step 3: D-Glucose 1-phosphate => UDP-glucose. UTP + D-Glucose 1-phosphate <=> Diphosphate + UDP-glucose (R00289, EC 2.7.7.9). Catalysed by UTP--glucose-1-phosphate uridylyltransferase: 109509825, ugp2b (109526677).

[Reaction sequence 3 (genes listed for only part of it)]
Step 1: D-Fructose 6-phosphate => D-Glucosamine 6-phosphate. Reaction R00768. No gene is listed for this step.
Step 2: D-Glucosamine 6-phosphate => N-Acetyl-D-glucosamine 6-phosphate. Acetyl-CoA + D-Glucosamine 6-phosphate <=> CoA + N-Acetyl-D-glucosamine 6-phosphate (R02058, EC 2.3.1.4). Catalysed by glucosamine-phosphate N-acetyltransferase: gnpnat1 (109528820).
Step 3: N-Acetyl-D-glucosamine 6-phosphate <=> N-Acetyl-alpha-D-glucosamine 1-phosphate (R08193, EC 5.4.2.3). Catalysed by phosphoacetylglucosamine mutase: 109527553, pgm3 (109528005).
Step 4: N-Acetyl-alpha-D-glucosamine 1-phosphate => UDP-N-acetyl-alpha-D-glucosamine. UTP + N-Acetyl-alpha-D-glucosamine 1-phosphate <=> Diphosphate + UDP-N-acetyl-alpha-D-glucosamine (R00416, EC 2.7.7.23). Catalysed by UDP-N-acetylglucosamine/UDP-N-acetylgalactosamine diphosphorylase: uap1 (109532158).

[Reaction sequence 4]
Step 1: D-Mannose => D-Mannose 6-phosphate. ATP + D-Mannose <=> ADP + D-Mannose 6-phosphate (R01326, EC 2.7.1.1). Catalysed by hexokinase: 109512623, 109513389, hk2, hk1.
Step 2: D-Mannose 6-phosphate <=> D-Mannose 1-phosphate (R01818, EC 5.4.2.8). Catalysed by phosphomannomutase: pmm1 (109516408), pmm2 (109521694).
Step 3: D-Mannose 1-phosphate => GDP-mannose. GTP + D-Mannose 1-phosphate <=> Diphosphate + GDP-mannose (R00885, EC 2.7.7.13). Catalysed by mannose-1-phosphate guanylyltransferase: gmppb (109510333), gmppaa (109523385).

[Reaction sequence 5]
Step 1: alpha-D-Galactose => alpha-D-Galactose 1-phosphate. ATP + alpha-D-Galactose <=> ADP + alpha-D-Galactose 1-phosphate (R01092, EC 2.7.1.6). Catalysed by galactokinase: galk1 (109524797).
Step 2: alpha-D-Galactose 1-phosphate => UDP-alpha-D-galactose. UDP-glucose + alpha-D-Galactose 1-phosphate <=> D-Glucose 1-phosphate + UDP-alpha-D-galactose (R00955, EC 2.7.7.12). Catalysed by UDPglucose--hexose-1-phosphate uridylyltransferase: galt (109518318).

[Reaction sequence 6]
Step 1: GDP-mannose => GDP-4-dehydro-6-deoxy-D-mannose. GDP-mannose <=> GDP-4-dehydro-6-deoxy-D-mannose + H2O (R00888, EC 4.2.1.47). Catalysed by GDPmannose 4,6-dehydratase: gmds (109525277).
Step 2: GDP-4-dehydro-6-deoxy-D-mannose => GDP-L-fucose. GDP-L-fucose + NADP+ <=> GDP-4-dehydro-6-deoxy-D-mannose + NADPH + H+ (R05692, EC 1.1.1.271). Catalysed by GDP-L-fucose synthase: tsta3 (109525102).

[Reaction sequence 7]
Step 1: L-Fucose => L-Fucose 1-phosphate. ATP + L-Fucose <=> ADP + L-Fucose 1-phosphate (R03161, EC 2.7.1.52). Catalysed by fucokinase: fcsk (109518183).
Step 2: L-Fucose 1-phosphate => GDP-L-fucose. GTP + L-Fucose 1-phosphate <=> Diphosphate + GDP-L-fucose (R01951, EC 2.7.7.30). Catalysed by fucose-1-phosphate guanylyltransferase: fpgt (109532336).

[Reaction sequence 8 (genes listed for only part of it)]
Step 1: UDP-glucose => UDP-glucuronate. UDP-glucose + H2O + 2 NAD+ <=> UDP-glucuronate + 2 NADH + 2 H+ (R00286, EC 1.1.1.22). Catalysed by UDPglucose 6-dehydrogenase: ugdh (109519849).
Step 2: UDP-glucuronate => UDP-D-xylose. UDP-glucuronate <=> UDP-D-xylose + CO2 (R01384, EC 4.1.1.35). Catalysed by UDP-glucuronate decarboxylase: uxs1 (109530638).
Step 3: UDP-D-xylose <=> UDP-L-arabinose. Reaction R01473. No gene is listed for this step.

[Reaction sequence 9 (genes listed for only part of it)]
Step 1: myo-Inositol => D-Glucuronate. myo-Inositol + Oxygen <=> D-Glucuronate + H2O (R01184, EC 1.13.99.1). Catalysed by inositol oxygenase: miox (109530989).
Step 2: D-Glucuronate => D-Glucuronate 1-phosphate. ATP + D-Glucuronate <=> ADP + D-Glucuronate 1-phosphate (R01476, EC 2.7.1.43). Catalysed by glucuronokinase: gkup (109510900).
Step 3: D-Glucuronate 1-phosphate => UDP-glucuronate. Reaction R01381. No gene is listed for this step.

[Further reactions]
- dTDP-glucose => dTDP-4-oxo-6-deoxy-D-glucose. dTDP-glucose <=> dTDP-4-oxo-6-deoxy-D-glucose + H2O (R06513, EC 4.2.1.46). Catalysed by dTDP-glucose 4,6-dehydratase: tgds (109528427).
- D-Fructose 6-phosphate <=> D-Mannose 6-phosphate. D-Mannose 6-phosphate <=> D-Fructose 6-phosphate (R00772, EC 5.3.1.8). Catalysed by mannose-6-phosphate isomerase: mpi (109518237).
- N-Acetyl-alpha-D-galactosamine 1-phosphate => UDP-N-acetyl-D-galactosamine. UTP + N-Acetyl-alpha-D-galactosamine 1-phosphate <=> Diphosphate + UDP-N-acetyl-D-galactosamine (R10183, EC 2.7.7.83). Catalysed by UDP-N-acetylglucosamine/UDP-N-acetylgalactosamine diphosphorylase: uap1.
- 3-Deoxy-D-glycero-D-galacto-non-2-ulopyranosonate => CMP-3-deoxy-D-glycero-D-galacto-non-2-ulopyranosonate. CTP + 3-Deoxy-D-glycero-D-galacto-non-2-ulopyranosonate <=> Diphosphate + CMP-3-deoxy-D-glycero-D-galacto-non-2-ulopyranosonate (R11441, EC 2.7.7.92). Catalysed by N-acylneuraminate/3-deoxy-D-glycero-D-galacto-nononate cytidylyltransferase: cmasa.
- N-Acetyl-D-glucosamine => N-Acetyl-D-glucosamine 6-phosphate. ATP + N-Acetyl-D-glucosamine <=> ADP + N-Acetyl-D-glucosamine 6-phosphate (R01201, EC 2.7.1.59). Catalysed by N-acetylglucosamine kinase: nagk (109511873).
- UDP-glucose <=> UDP-alpha-D-galactose (R00291, EC 5.1.3.2). Catalysed by UDP-glucose 4-epimerase: gale (109520799).
- alpha-D-Glucose 6-phosphate <=> D-Fructose 6-phosphate (R13199, EC 5.3.1.9). Catalysed by glucose-6-phosphate isomerase: gpib (109513990), gpia (109518254).
- D-Fructose => D-Fructose 6-phosphate. ATP + D-Fructose <=> ADP + D-Fructose 6-phosphate (R00760, EC 2.7.1.1). Catalysed by hexokinase: 109512623, 109513389, hk2, hk1.
- D-Glucosamine => D-Glucosamine 6-phosphate. ATP + D-Glucosamine <=> ADP + D-Glucosamine 6-phosphate (R01961, EC 2.7.1.1). Catalysed by hexokinase: 109512623, 109513389, hk2, hk1.
- N-Acetyl-D-galactosamine => N-Acetyl-alpha-D-galactosamine 1-phosphate. N-Acetyl-D-galactosamine + ATP <=> N-Acetyl-alpha-D-galactosamine 1-phosphate + ADP (R08967, EC 2.7.1.157). Catalysed by N-acetylgalactosamine kinase: galk2 (109507570).

The pathway described above: Biosynthesis of nucleotide sugars - Hippocampus comes (tiger tail seahorse)
KEGG pathway hcq01250
Class: Pathway map

[Modules complete in this genome]
- UDP-Glc biosynthesis, Glc => UDP-Glc (M00549)
- UDP-Gal biosynthesis, Gal => UDP-Gal (M00554)
- UDP-GlcNAc biosynthesis, eukaryotes, Fru-6P => UDP-GlcNAc (M00892)
- CMP-Neu5Ac/Neu5Gc biosynthesis, animals, UDP-GlcNAc => CMP-Neu5Ac => CMP-Neu5Gc (M00955)
- GDP-L-Fuc biosynthesis, GDP-Man => GDP-L-Fuc (M01016)
- UDP-GlcNAc biosynthesis, GlcNAc => UDP-GlcNAc (M01003)
- GDP-Man biosynthesis, Man => GDP-Man (M01015)
- GDP-L-Fuc biosynthesis, L-Fuc => GDP-L-Fuc (M01001)
- GDP-Man biosynthesis, Fru-6P => GDP-Man (M01000)
